AGORA2 Escherichia coli KTE48, a genome-scale metabolic model of Escherichia coli KTE48: subsystems with one or two reactions

1. (3S)-3-Hydroxyacyl-CoA:NAD+ oxidoreductase
   (Hydroxymethylphenyl)succinyl-CoA + NAD+ <-> Benzoylsuccinyl-CoA + H+ + NADH  (cytosol)
   Genes: A1S5_RS22025 or A1S5_RS07175
2. 4-Carboxymethyl-4-methylbut-2-en-1,4-olide methylmutase
   4-Methylmuconolactone <-> 3-Methylmuconolactone  (cytosol)
   Genes: WP_001295318.1
Subsystem: Toluene degradation

1. 3-Hydroxypropionyl-CoA hydro-lyase
   3-hydroxypropanoyl-CoA(4-) <-> H2O + acryloyl-CoA(4-)  (cytosol)
   Genes: (A1S5_RS22025 or A1S5_RS07175) or (WP_001069467.1 or A1S5_RS09775)
Subsystem: Carbon fixation pathways in prokaryotes

1. 2-Aminobut-2-enoate aminohydrolase (spontaneous)
   2-Aminobut-2-enoate + H2O <-> 2-Oxobutanoate + Ammonium  (cytosol)
   Genes: A1S5_RS09450
Subsystem: Glycine, serine and threonine metabolism

1. Acyl-CoA:1-O-alk-1-enyl-glycero-3-phosphocholine 2-O-acyltransferase
   Acyl coenzyme A + 1-Alkenylglycerophosphocholine <-> Choline plasmalogen + CoA + H+  (cytosol)
   Genes: WP_001586142.1
Subsystem: Ether lipid metabolism

1. biuret amidohydrolase
   Biuret + H2O <-> Allophanate + Ammonium  (cytosol)
   Genes: WP_000114984.1 or A1S5_RS02530
2. Biuret amidohydrolase
   Biuret + H2O + H+ <-> CO2 + Ammonium + Urea  (cytosol)
   Genes: A1S5_RS02530 or WP_000114984.1
Subsystem: Atrazine degradation

1. Benzamide diffusion extracellular to periplasm
   Benzamide [extracellular space] <-> Benzamide [periplasm]
Subsystem: Transport, extracellular

1. (3S)-citryl-CoA oxaloacetate-lyase (acetyl-CoA-forming)
   (3S)-Citryl-CoA <-> Acetyl-CoA + H+ + Oxaloacetate  (cytosol)
   Genes: WP_000478702.1 or A1S5_RS13390
Subsystem: C5-branched dibasic acid metabolism

1. Cytochrome c peroxidase, EC 1.11.1.5
   2 Ferrocytochrome C + Hydrogen peroxide + 2 H+ -> 2 Ferricytochrome c + 2 H2O  (cytosol)
   Genes: WP_000784821.1
2. Inorganic Diphosphatase, EC 3.6.1.1
   H2O + Diphosphate -> H+ + 2 phosphate  (cytosol)
   Genes: A1S5_RS19925 or WP_000055072.1
Subsystem: Oxidative phosphorylation

1. 3alpha,7alpha,24-trihydroxy-5beta-cholestanoyl-CoA oxidoreductase (NAD)
   25(S)-trihydroxycoprostanoyl-CoA + NAD+ <-> 3a,7a-Dihydroxy-5b-24-oxocholestanoyl-CoA + H+ + NADH  (cytosol)
   Genes: A1S5_RS07175 or A1S5_RS22025
2. 11-Deoxycorticosterone ketol-isomerase
   11-deoxycorticosterone <-> 20-Hydroxy-3-oxopregn-4-en-21-al  (cytosol)
   Genes: A1S5_RS05100 or WP_000724173.1
Subsystem: Steroid metabolism

1. isochorismatase, EC 3.3.2.1
   H2O + Isochorismate -> 2,3-Dihydro-2,3-dihydroxybenzoate + Pyruvate  (cytosol)
   Genes: A1S5_RS16005 or WP_001007142.1
2. 2,3-dihydro-2,3-dihydroxybenzoate dehydrogenase, EC 1.3.1.28
   2,3-Dihydro-2,3-dihydroxybenzoate + NAD+ <-> 2,3-Dihydroxybenzoate + H+ + NADH  (cytosol)
   Genes: A1S5_RS16000
Subsystem: Biosynthesis of siderophore group nonribosomal peptides

1. CDP-4-dehydro-3,6-dideoxy-D-glucose:NAD+ 3-oxydoreductase
   CDP-4-dehydro-3-6-dideoxy-D-glucose + H2O + NAD+ <-> CDP-4-dehydro-6-deoxy-D-glucose + H+ + NADH  (cytosol)
   Genes: WP_000667065.1
2. CDP-4-dehydro-3,6-dideoxy-D-glucose:NADP+ 3-oxydoreductase
   CDP-4-dehydro-3-6-dideoxy-D-glucose + H2O + NADP+ <-> CDP-4-dehydro-6-deoxy-D-glucose + H+ + NADPH  (cytosol)
   Genes: WP_000667065.1
Subsystem: Polyketide sugar unit biosynthesis

1. 2,3-Dimethylmalate pyruvate-lyase
   2,3-Dimethylmalate <-> Propionate + Pyruvate  (cytosol)
   Genes: WP_000639996.1
Subsystem: Nicotine degradation

1. NADH:trimethylamine-N-oxide oxidoreductase, irreversible
   FAD + H2O + trimethylamine -> FADH2 + H+ + Trimethylamine N-oxide  (cytosol)
   Genes: A1S5_RS13850 or A1S5_RS09670
2. NADH:trimethylamine-N-oxide oxidorductase, irreversible
   2 H+ + NADH + Trimethylamine N-oxide -> H2O + NAD+ + trimethylamine  (cytosol)
   Genes: A1S5_RS09670 or A1S5_RS13850
Subsystem: Primary amine metabolism

1. (Gibberellin-9),2-oxoglutarate:oxygen oxidoreductase (3beta-hydroxylating)
   2-Oxoglutarate + Gibberellin A9 + O2 <-> CO2 + Gibberellin A4 + Succinate  (cytosol)
   Genes: WP_000004049.1
2. (Gibberellin-20),2-oxoglutarate:oxygen oxidoreductase (3beta-hydroxylating)
   2-Oxoglutarate + Gibberellin 20 + O2 -> CO2 + Gibberellin 1 + Succinate  (cytosol)
   Genes: WP_000004049.1
Subsystem: Diterpenoid biosynthesis

1. B-galactosidase (Lactulose)
   H2O + Lactulose -> D-Fructose + D-Galactose  (cytosol)
   Genes: 1182655.3.1216_12.peg
Subsystem: Heparan sulfate degradation

1. glutamyl-tRNA reductase, EC 1.2.1.70
   L-Glutamyl-tRNA(Glu) + H+ + NADPH -> L-Glutamate 1-semialdehyde + NADP+ + tRNA (Glu)  (cytosol)
   Genes: WP_000173200.1 or A1S5_RS12930
2. Glutamyl-tRNA synthetase, EC 6.1.1.17
   ATP + L-glutamate + tRNA (Glu) -> AMP + L-Glutamyl-tRNA(Glu) + Diphosphate  (cytosol)
   Genes: A1S5_RS06955
Subsystem: tRNA Charging

1. Hg:NADP+ oxidoreductase
   Mercury + NADP+ <-> H+ + Hg2+ + NADPH  (cytosol)
   Genes: A1S5_RS08755
Subsystem: Inorganic ion metabolism

1. Beta-Galactosidase, EC 3.2.1.23
   gibberellin A1(1-) + H2O -> GA2 + D-Galactose  (cytosol)
   Genes: WP_001585382.1 or A1S5_RS17425
Subsystem: Glycosphingolipid metabolism

1. Glutathione Peroxidase, EC 1.11.1.9
   5(S)-HPETE(1-) + 2 Reduced glutathione -> 5(S)-HETE + Oxidized glutathione + H2O  (cytosol)
   Genes: WP_001154183.1 or A1S5_RS10480
Subsystem: Arachidonic acid metabolism

1. Propanoyl Coenzyme A C-Acyltransferase cytosolic
   3a,7a-Dihydroxy-5b-24-oxocholestanoyl-CoA + CoA -> chenodeoxycholoyl coenzyme a + Propanoyl-CoA  (cytosol)
   Genes: WP_001386606.1 or A1S5_RS17435
2. Alcohol Dehydrogenase Bile Acid Biosynthesis
   NAD+ + 5beta-cholestane-3alpha,7alpha,26-triol <-> H+ + NADH + 3alpha,7alpha-dihydroxy-5beta-cholestan-26-al  (cytosol)
   Genes: WP_000737339.1 or A1S5_RS11510 or A1S5_RS12790 or A1S5_RS17515 or A1S5_RS19750 or WP_001386983.1 or A1S5_RS01060
Subsystem: Bile acid synthesis

1. 3-Sulfoalanine Carboxy-Lyase, EC 4.1.1.15, 4.1.1.29
   L-cysteate(1-) + H+ -> CO2 + Taurine  (cytosol)
   Genes: WP_001295380.1 or WP_000978649.1
2. L-arginine:taurine amidinotransferase
   L-arginine + Taurine <-> Ornithine + Taurocyamine  (cytosol)
   Genes: A1S5_RS21320 or A1S5_RS14930 or WP_000130189.1 or A1S5_RS06695 or A1S5_RS19110
Subsystem: Taurine and hypotaurine metabolism

1. [Protein]-L-serine epimerase
   Protein serine <-> [Protein]-D-serine  (cytosol)
   Genes: A1S5_RS21210 or WP_000201827.1
2. ATP:protein-L-histidine N(pi)-phosphotransferase
   ATP + Protein histidine -> ADP + H+ + Protein N-pros-phosphohistidine  (cytosol)
   Genes: A1S5_RS07400 or A1S5_RS03310 or WP_000095707.1
Subsystem: Histone phosphorylation

1. cis-2-Methyl-5-isopropylhexa-2,5-dienal dehydrogenase
   cis-2-Methyl-5-isopropylhexa-2,5-dienal + H2O + NAD+ <-> cis-2-Methyl-5-isopropylhexa-2,5-dienoic acid + 2 H+ + NADH  (cytosol)
   Genes: WP_001585906.1 or A1S5_RS01845 or WP_000799956.1
2. trans-2-Methyl-5-isopropylhexa-2,5-dienal dehydrogenase
   H2O + NAD+ + trans-2-Methyl-5-isopropylhexa-2,5-dienal <-> 2 H+ + NADH + trans-2-Methyl-5-isopropylhexa-2,5-dienoic acid  (cytosol)
   Genes: WP_000799956.1 or WP_001585906.1 or A1S5_RS01845
Subsystem: Limonene and pinene degradation

1. Spore photoproduct lyase (EC 4.1.99.-)
   2-Methylnaphthalene + Fumarate -> Naphthyl-2-methyl-succinic acid  (cytosol)
   Genes: WP_001076997.1
2. Acetyl-CoA:acetoacetyl-CoA transferase, alpha subunit (EC 2.8.3.8), EC 2.8.3.-
   Naphthyl-2-methyl-succinic acid + Succinyl-CoA <-> Naphthyl-2-methyl-succinyl-CoA + Succinate  (cytosol)
   Genes: A1S5_RS10560 and A1S5_RS10560
Subsystem: Naphthalene degradation

1. Ornithine racemase
   Ornithine <-> D-ornithinium(1+)  (cytosol)
   Genes: A1S5_RS22025 or A1S5_RS07175
Subsystem: D-Arginine and D-ornithine metabolism

1. (Z)-phenylacetaldehyde-oxime hydro-lyase
   (Z)-Phenylacetaldehyde oxime <-> Benzyl cyanide + H2O  (cytosol)
   Genes: A1S5_RS20770 or A1S5_RS13035 or WP_000197840.1
Subsystem: Cyanoamino acid metabolism

1. (R)-Pantetheine Amidohydrolase, EC 3.5.1.92
   H2O + pantetheine -> cysteaminium + (R)-Pantothenate  (cytosol)
   Genes: WP_001585741.1 or A1S5_RS10310
2. ATP:Pantothenate 4-Phosphotransferase, EC 2.7.1.33
   N-[(R)-pantothenoyl]-L-cysteinate + ATP <-> N-((R)-4-Phosphopantothenoyl)-L-cysteine + ADP + H+  (cytosol)
   Genes: A1S5_RS21180
Subsystem: CoA catabolism

1. RE1944, EC 2.3.1.65
   ATP + Lipoate <-> lipoyl-AMP(1-) + Diphosphate  (cytosol)
   Genes: A1S5_RS19230 or A1S5_RS19225
Subsystem: Lipoate metabolism

1. Sedoheptulose 1,7-bisphosphate 1-phosphohydrolase
   H2O + Sedoheptulose 1,7-bisphosphate -> phosphate + Sedoheptulose 7-phosphate  (cytosol)
   Genes: A1S5_RS08660
Subsystem: Carbon fixation in photosynthetic organisms

1. S-Adenosyl-L-methionine:unsaturated-phospholipid methyltransferase
   S-Adenosyl-L-methionine + Phospholipid olefinic fatty acid <-> S-Adenosyl-L-homocysteine + H+ + Phospholipid methylene fatty acid  (cytosol)
   Genes: A1S5_RS22080
Subsystem: Isoquinoline alkaloid biosynthesis